Butanoate metabolism in an organism or community that the file does not name
Subsystem of SRR9220241.asm1 (Gibbons-Lab/2021_microbiome_course_data), a genome-scale metabolic model of an organism or community that the file does not name. It holds 13 reactions and 10 genes.
The model file names no subsystems; reactions are grouped by the subsystem or pathway that their identifiers have in BiGG, VMH, KEGG or MetaCyc, so a group may be only a fragment of its pathway.

1. Alcohol dehydrogenase (butanol) NADP depnedent (ALCD4y), EC 1.1.1.-, 1.1.1.1, 1.1.1.188, 1.1.1.2, 1.1.1.21
   Butanol + NADP+ => Butanal + H+ + NADPH  (cytosol)
   Genes: k141_18_343

2. Butanol synthase (BTS), EC 1.1.1.-
   Butanal + H+ + NADH <=> 1-Butanol + NAD+  (cytosol)
   Genes: k141_0_188 or k141_0_485 or k141_18_343

3. Butanol synthase (NADPH) (BTS_nadph), EC 1.1.1.-, 1.1.1.1, 1.1.1.188, 1.1.1.2, 1.1.1.21
   Butanal + H+ + NADPH => 1-Butanol + NADP+  (cytosol)
   Genes: k141_18_343 or k141_18_430

4. 3-HYDROXYBUTYRATE-DEHYDROGENASE-RXN (BDH), EC 1.1.1.30
   (R)-3-Hydroxybutanoate + NAD+ <=> Acetoacetate + H+ + NADH  (cytosol)
   Genes: k141_0_317

5. BNOCA
   Butanoyl-CoA + H+ + NADPH => Butanal + CoA + NADP+  (cytosol)
   Genes: k141_18_343

6. Butyryl-coA reductase (NADH) (BTCOARx), EC 1.2.1.10, 1.2.1.57, 1.2.1.87
   Butanoyl-CoA + H+ + NADH => Butanal + CoA + NAD+  (cytosol)
   Genes: k141_18_343

7. R R  butanediol dehydrogenase (BTDD_RR), EC 1.1.1.4
   R R 2 3 Butanediol + NAD+ <=> R Acetoin + H+ + NADH  (cytosol)
   Genes: k141_18_341

8. Butyrate kinase (BUTKr), EC 2.7.2.7
   ATP + Butyrate (n-C4:0) <=> ADP + Butanoyl phosphate  (cytosol)

9. Phosphate butyryltransferase (PBUTT), EC 2.3.1.19
   Butanoyl-CoA + Phosphate <=> Butanoyl phosphate + CoA  (cytosol)
   Genes: k141_0_252

10. 3-Hydroxybutanoyl-CoA:NADP+ oxidoreductase (HBCO_nadp), EC 1.1.1.157, 1.1.1.35
   Acetoacetyl-CoA + H+ + NADPH <=> (S)-3-Hydroxybutanoyl-CoA + NADP+  (cytosol)
   Genes: k141_0_239

11. HCO3 equilibration reaction (HCO3E), EC 4.2.1.1
   CO2 + H2O <=> H+ + Bicarbonate  (cytosol)
   Genes: k141_18_21 (can also be spontaneous)

12. HMGL_2
   Hydroxymethylglutaryl CoA => Acetoacetate + Acetyl-CoA  (cytosol)
   Genes: k141_0_239

13. AAAN
   Acetaldehyde + Acetyl-CoA + H+ + NADH <=> S-acetoin + CoA + NAD+  (cytosol)
   Genes: k141_0_533

Genes: k141_0_533, k141_18_343, k141_0_317, k141_18_341, k141_0_188, k141_0_485, k141_18_430, k141_0_239, k141_18_21, k141_0_252